# Ubiquinone and other terpenoid-quinone biosynthesis - Acinetobacter baumannii AbH12O-A2
KEGG pathway abk00130
Organism: Acinetobacter baumannii AbH12O-A2 (Prokaryotes > Bacteria > other Gammaproteobacteria > Acinetobacter)
Derived from the reference map by orthology, which does not show that the pathway is active here.
Class: Metabolism > Metabolism of cofactors and vitamins

Ubiquinone (UQ), also called coenzyme Q, and plastoquinone (PQ) are electron carriers in oxidative phosphorylation and photosynthesis, respectively. The quinoid nucleus of ubiquinone is derived from the shikimate pathway; 4-hydroxybenzoate is directly formed from chorismate in bacteria, while it can be formed from either chorismate or tyrosine in yeast. The following biosynthesis of terpenoid moiety involves reactions of prenylation, decarboxylation, and three hydroxylations alternating with three methylations. The order of these reactions are somewhat different between bacteria and yeast. Phylloquinone (vitamin K1), menaquinone (vitamin K2), and tocopherol (vitamin E) are fat-soluble vitamins. Phylloquinone is a compound present in all photosynthetic plants serving as a cofactor for photosystem I-mediated electron transport. Menaquinone is an obligatory component of the electron-transfer pathway in bacteria.

## Ubiquinone biosynthesis, prokaryotes, chorismate (+ polyprenyl-PP) => ubiquinol (module M00117, partly present)
Step 1: Chorismate <=> 4-Hydroxybenzoate. 4-Hydroxybenzoate + Pyruvate <=> Chorismate (R01302, EC 4.1.3.40). Catalysed by chorismate lyase: LX00_12690.
Step 2: 4-Hydroxybenzoate + all-trans-Polyprenyl diphosphate => 4-Hydroxy-3-polyprenylbenzoate. all-trans-Polyprenyl diphosphate + 4-Hydroxybenzoate <=> 4-Hydroxy-3-polyprenylbenzoate + Diphosphate (R05000, EC 2.5.1.39). Catalysed by 4-hydroxybenzoate polyprenyltransferase: ubiA (LX00_12685).
Step 3: 4-Hydroxy-3-polyprenylbenzoate => 2-Polyprenylphenol. Reaction R04985. No gene is listed for this step.
Step 4: 2-Polyprenylphenol => 2-Polyprenyl-6-hydroxyphenol. 2-Polyprenylphenol + NADPH + H+ + Oxygen <=> 2-Polyprenyl-6-hydroxyphenol + NADP+ + H2O (R08768, EC 1.14.13.240). Catalysed by 2-polyprenylphenol 6-hydroxylase: LX00_05270.
Step 5: 2-Polyprenyl-6-hydroxyphenol => 2-Polyprenyl-6-methoxyphenol. 2-Polyprenyl-6-hydroxyphenol + S-Adenosyl-L-methionine <=> 2-Polyprenyl-6-methoxyphenol + S-Adenosyl-L-homocysteine (R08769, EC 2.1.1.222). Catalysed by 2-polyprenyl-6-hydroxyphenyl methylase / 3-demethylubiquinone-9 3-methyltransferase: LX00_00370.
Step 6: 2-Polyprenyl-6-methoxyphenol => 2-Methoxy-6-all-trans-polyprenyl-1,4-benzoquinol. 2-Polyprenyl-6-methoxyphenol + Oxygen <=> 2-Methoxy-6-all-trans-polyprenyl-1,4-benzoquinol + H2O (R12658, EC 1.14.13.-). Catalysed by 2-octaprenyl-6-methoxyphenol hydroxylase: LX00_05265.
Step 7: 2-Methoxy-6-all-trans-polyprenyl-1,4-benzoquinol => 5-Methoxy-2-methyl-3-(all-trans-polyprenyl)benzene-1,4-diol. S-Adenosyl-L-methionine + 2-Methoxy-6-all-trans-polyprenyl-1,4-benzoquinol <=> S-Adenosyl-L-homocysteine + 5-Methoxy-2-methyl-3-(all-trans-polyprenyl)benzene-1,4-diol (R09737, EC 2.1.1.201). Catalysed by demethylmenaquinone methyltransferase / 2-methoxy-6-polyprenyl-1,4-benzoquinol methylase: LX00_01850.
Step 8: 5-Methoxy-2-methyl-3-(all-trans-polyprenyl)benzene-1,4-diol => 3-Demethylubiquinol. 5-Methoxy-2-methyl-3-(all-trans-polyprenyl)benzene-1,4-diol + Reduced acceptor + Oxygen <=> 3-Demethylubiquinol + Acceptor + H2O (R12067, EC 1.14.99.60). Catalysed by 3-demethoxyubiquinol 3-hydroxylase: LX00_11545.
Step 9: 3-Demethylubiquinol => Ubiquinol. S-Adenosyl-L-methionine + 3-Demethylubiquinol <=> S-Adenosyl-L-homocysteine + Ubiquinol (R12657, EC 2.1.1.64). Catalysed by 2-polyprenyl-6-hydroxyphenyl methylase / 3-demethylubiquinone-9 3-methyltransferase: LX00_00370.

## Further reactions
  Chorismate <=> Isochorismate (R01717, EC 5.4.4.2). Catalysed by isochorismate synthase: LX00_13080.
  Demethylmenaquinol => Menaquinol. Demethylmenaquinol + S-Adenosyl-L-methionine <=> Menaquinol + S-Adenosyl-L-homocysteine (R09736, EC 2.1.1.163). Catalysed by demethylmenaquinone methyltransferase / 2-methoxy-6-polyprenyl-1,4-benzoquinol methylase: LX00_01850.
  Phylloquinone => Phylloquinol. Phylloquinone + NADH + H+ <=> Phylloquinol + NAD+ (R03816, EC 1.6.5.2). Catalysed by NAD(P)H dehydrogenase (quinone): LX00_15160; NAD(P)H dehydrogenase (quinone): LX00_16280, LX00_03930, LX00_14610.
  Links 2-Polyprenyl-3-methyl-6-methoxy-1,4-benzoquinone and 2-Polyprenyl-3-methyl-5-hydroxy-6-methoxy-1,4-benzoquinone. 2-Polyprenyl-3-methyl-6-methoxy-1,4-benzoquinone + Reduced acceptor + Oxygen <=> 2-Polyprenyl-3-methyl-5-hydroxy-6-methoxy-1,4-benzoquinone + Acceptor + H2O (R08775, EC 1.14.13.-). Catalysed by 3-demethoxyubiquinol 3-hydroxylase: LX00_11545.
  Menaquinone => Menaquinol. Menaquinone + H+ + NADH <=> Menaquinol + NAD+ (R02964, EC 1.6.5.2). Catalysed by NAD(P)H dehydrogenase (quinone): LX00_15160; NAD(P)H dehydrogenase (quinone): LX00_16280, LX00_03930, LX00_14610.
  3-(4-Hydroxyphenyl)pyruvate => Homogentisate. 3-(4-Hydroxyphenyl)pyruvate + Oxygen <=> Homogentisate + CO2 (R02521, EC 1.13.11.27). Catalysed by 4-hydroxyphenylpyruvate dioxygenase: LX00_18430.
  2-Polyprenyl-6-methoxyphenol + Oxygen <=> 2-Polyprenyl-6-methoxy-1,4-benzoquinone + H2O (R08773, EC 1.14.13.-). Catalysed by 2-octaprenyl-6-methoxyphenol hydroxylase: LX00_05265.
  2-Polyprenyl-6-methoxy-1,4-benzoquinone + S-Adenosyl-L-methionine <=> 2-Polyprenyl-3-methyl-6-methoxy-1,4-benzoquinone + S-Adenosyl-L-homocysteine (R08774). Catalysed by demethylmenaquinone methyltransferase / 2-methoxy-6-polyprenyl-1,4-benzoquinol methylase: LX00_01850.
